A KEGG organism pathway
Organism: Leptospira biflexa serovar Patoc Patoc 1 (Ames) (Prokaryotes > Bacteria > Spirochaetota > Leptospira)
Projected from a reference pathway through KEGG orthologs, so not all of it need apply to this organism.

## Reaction sequence 1
(1) UDP-glucose <=> UDP-alpha-D-galactose (R00291, EC 5.1.3.2). Catalysed by UDP-glucose 4-epimerase: LBF_0113, galE (LBF_0340).
(2) UDP-alpha-D-galactose <=> UDP-alpha-D-galactofuranose (R00505, EC 5.4.99.9). Catalysed by UDP-galactopyranose mutase: glf (LBF_1946).

## Further reactions
* alpha-D-Galactose => alpha-D-Galactose 1-phosphate. ATP + alpha-D-Galactose <=> ADP + alpha-D-Galactose 1-phosphate (R01092, EC 2.7.1.6). Catalysed by galactokinase: galK (LBF_0073).
* D-Tagatose 6-phosphate <=> D-Tagatose 1,6-bisphosphate. D-Tagatose 6-phosphate + ATP <=> D-Tagatose 1,6-bisphosphate + ADP (R03236, EC 2.7.1.11). Catalysed by 6-phosphofructokinase 1: pfkA (LBF_4172).
* D-Tagatose 6-phosphate <=> D-Tagatose 1,6-bisphosphate. CTP + D-Tagatose 6-phosphate <=> CDP + D-Tagatose 1,6-bisphosphate (R03237, EC 2.7.1.11). Catalysed by 6-phosphofructokinase 1: pfkA.
* D-Tagatose 6-phosphate <=> D-Tagatose 1,6-bisphosphate. UTP + D-Tagatose 6-phosphate <=> UDP + D-Tagatose 1,6-bisphosphate (R03238, EC 2.7.1.11). Catalysed by 6-phosphofructokinase 1: pfkA.
* D-Tagatose 6-phosphate <=> D-Tagatose 1,6-bisphosphate. ITP + D-Tagatose 6-phosphate <=> IDP + D-Tagatose 1,6-bisphosphate (R03239, EC 2.7.1.11). Catalysed by 6-phosphofructokinase 1: pfkA.
* alpha-D-Glucose <=> alpha-D-Glucose 6-phosphate. ATP + alpha-D-Glucose <=> ADP + alpha-D-Glucose 6-phosphate (R01786, EC 2.7.1.2). Catalysed by glucokinase: LBF_1442.
* Galactan => D-Galactose. Galactan + H2O <=> D-Galactose + Galactan (R01105, EC 3.2.1.23). Catalysed by beta-galactosidase: lacA (LBF_0026).
* alpha-D-Galactosyl-(1->3)-1D-myo-inositol <=> D-Galactose + myo-Inositol. alpha-D-Galactosyl-(1->3)-1D-myo-inositol + H2O <=> myo-Inositol + D-Galactose (R01194, EC 3.2.1.22). Catalysed by alpha-galactosidase: LBF_0747.
* Raffinose => Sucrose. Raffinose + H2O <=> D-Galactose + Sucrose (R01103, EC 3.2.1.22). Catalysed by alpha-galactosidase: LBF_0747.
* Sucrose => D-Glucose + D-Fructose. Sucrose + H2O <=> D-Fructose + D-Glucose (R00801, EC 3.2.1.20). Catalysed by alpha-glucosidase: LBF_2215, LBF_3272.
* Melibiose => D-Galactose + D-Glucose. Melibiose + H2O <=> D-Galactose + D-Glucose (R01101, EC 3.2.1.22). Catalysed by alpha-galactosidase: LBF_0747.
* Stachyose => D-Galactose + Raffinose. Stachyose + H2O <=> Raffinose + D-Galactose (R03634, EC 3.2.1.22). Catalysed by alpha-galactosidase: LBF_0747.
* D-Gal alpha 1->6D-Gal alpha 1->6D-Glucose => Melibiose + D-Galactose. D-Gal alpha 1->6D-Gal alpha 1->6D-Glucose + H2O <=> D-Galactose + Melibiose (R05549, EC 3.2.1.22). Catalysed by alpha-galactosidase: LBF_0747.
* D-Glucose 1-phosphate <=> UDP-glucose. UTP + D-Glucose 1-phosphate <=> Diphosphate + UDP-glucose (R00289, EC 2.7.7.9). Catalysed by UTP--glucose-1-phosphate uridylyltransferase: LBF_4079.
* D-Glucose 1-phosphate <=> alpha-D-Glucose 6-phosphate (R00959, EC 5.4.2.2). Catalysed by phosphoglucomutase: manB-2 (LBF_2249).
* 3-beta-D-Galactosyl-sn-glycerol <=> Glycerol + D-Galactose. 3-beta-D-Galactosyl-sn-glycerol + H2O <=> D-Galactose + Glycerol (R01104, EC 3.2.1.22). Catalysed by alpha-galactosidase: LBF_0747.
* Epimelibiose <=> D-Mannose + D-Galactose. Epimelibiose + H2O <=> D-Mannose + D-Galactose (R01329, EC 3.2.1.22). Catalysed by alpha-galactosidase: LBF_0747.
* Melibiitol <=> D-Sorbitol + D-Galactose. Melibiitol + H2O <=> D-Sorbitol + D-Galactose (R02926, EC 3.2.1.22). Catalysed by alpha-galactosidase: LBF_0747.

Name of this pathway: Galactose metabolism - Leptospira biflexa serovar Patoc Patoc 1 (Ames)
KEGG pathway lbf00052
Class: Metabolism > Carbohydrate metabolism

## Modules complete in this genome
* UDP-Galf biosynthesis, UDP-Glc => UDP-Galf (M01004)
